Integrated stress response (ISR) signaling pathway - Methylocystis sp. SB2
KEGG pathway mesz04156
Organism: Methylocystis sp. SB2 (Prokaryotes > Bacteria > Alphaproteobacteria > Methylocystis)
The steps and any description are KEGG's general ones. This genome's genes are matched to them by orthology.
Only part of this genome's gene assignments is listed here.
Class: Cellular Processes > Cell growth and death

Genes
dnaK (LNB28_07135): molecular chaperone DnaK [K04043]
groL (LNB28_11740): chaperonin GroEL [K04077; EC 5.6.1.7]
htpG (LNB28_14925): molecular chaperone HtpG [K04079]
